One subsystem of filtered-Reactions.tbl (DriesClose/Validation-PaRMMoSaHN), a genome-scale metabolic model of an organism or community that the file does not name: 6 reactions and 2 genes.

1. 3alpha-Hydroxy-5beta-cholanate:NAD+ oxidoreductase, EC 1.1.1.52
   NAD + Lithocholate <-> H+ + NADH + 3-Oxo-5beta-cholanate  (cytosol)
   Genes: MAHDIM_05655

2. 3,7,12-trioxo-5beta-cholanate dehydrogenase, EC 1.1.1.52
   NAD + Cholate <-> H+ + NADH + (5beta,7alpha,12alpha)-7,12-dihydroxy-3-oxocholan-24-oate  (cytosol)
   Genes: MAHDIM_05655

3. rxn43871_c0, EC 1.3.1.114
   H+ + NADH + 12-alpha-hydroxy-3 oxochol-4-enoate -> NAD + (5beta,12alpha)-12-hydroxy-3-oxocholan-24-oate  (cytosol)
   Genes: MAHDIM_01915

4. 3alpha-hydroxycholanate dehydrogenase (NAD+) utilizing DCA
   NAD + Deoxycholate <-> H+ + NADH + (5beta,12alpha)-12-hydroxy-3-oxocholan-24-oate  (cytosol)
   Genes: MAHDIM_05655

5. 3-alpha hydroxysteroid dehydrogenase, NAD+ dependent, EC 1.1.1.52
   NAD [cytosol] + Cholate [extracellular space] <-> H+ [cytosol] + NADH [cytosol] + (5beta,7alpha,12alpha)-7,12-dihydroxy-3-oxocholan-24-oate [extracellular space]
   Genes: MAHDIM_05655

6. 3-dehydro-bile acid Δ4,6-reductase, EC 1.3.1.114
   H+ + NADH + 3-oxochol-4-en-24-oate-c0 -> NAD + 3-Oxo-5beta-cholanate  (cytosol)
   Genes: MAHDIM_01915

Subsystem: BAI-PWY